iCBI665 (TrinhLab/ctherm-gem): Valine, leucine and isoleucine biosynthesis
Organism: an organism or community that the file does not name
5 reactions and 4 genes.
The model file names no subsystems; reactions are grouped by the subsystem or pathway that their identifiers have in BiGG, VMH, KEGG or MetaCyc, so a group may be only a fragment of its pathway.

1. 2 3 Dihydroxy 3 methylbutanoate NADP plus oxidoreductase isomerizing (KARI_23dhmb_c0), EC 1.1.1.86
   NADP + 2,3-Dihydroxy-isovalerate -> NADPH + H+ + 2-Oxo-3-hydroxyisovalerate  (cytosol_0)
   Genes: CLO1313_RS00540_CDS_1

2. S 2 Aceto 2 hydroxybutanoate pyruvate lyase carboxylating (ACAS_2ahbut_c0), EC 2.2.1.6
   2-Oxobutyrate + 2-Hydroxyethyl-ThPP -> TPP + 2-Aceto-2-hydroxybutanoate  (cytosol_0)
   Genes: CLO1313_RS00530_CDS_1 or CLO1313_RS00535_CDS_1 or CLO1313_RS01575_CDS_1

3. S 2 Aceto 2 hydroxybutanoate NADP plus oxidoreductase isomerizing (KARI_c0), EC 1.1.1.86, 5.4.99.3
   2-Aceto-2-hydroxybutanoate -> (R)-3-Hydroxy-3-methyl-2-oxopentanoate  (cytosol_0)
   Genes: CLO1313_RS00540_CDS_1

4. 2 3 Dihydroxy 3 methylpentanoate NADP plus oxidoreductase isomerizing (KARI_23dhmp_c0), EC 1.1.1.86
   NADP + 2,3-Dihydroxy-3-methylvalerate -> NADPH + H+ + (R)-3-Hydroxy-3-methyl-2-oxopentanoate  (cytosol_0)
   Genes: CLO1313_RS00540_CDS_1

5. 2 Acetolactate methylmutase (KARI_3hmoa_c0), EC 1.1.1.86, 5.4.99.3
   ALCTT -> 2-Oxo-3-hydroxyisovalerate  (cytosol_0)
   Genes: CLO1313_RS00540_CDS_1

Genes: CLO1313_RS00540_CDS_1, CLO1313_RS00530_CDS_1, CLO1313_RS00535_CDS_1, CLO1313_RS01575_CDS_1